reduced_model_S11 (LewisLabUCSD/iCHO3K): PROPANOATE METABOLISM
Organism: an organism or community that the file does not name
6 reactions and 12 genes.

1. 3-hydroxypropionate dehydrogenase (r0365), EC 1.1.1.59
   nicotinamide adenine dinucleotide + 3-hydroxypropanoate -> proton + nicotinamide adenine dinucleotide - reduced + malonate semialdehyde  (mitochondrion)

2. methylmalonate-semialdehyde dehydrogenase (malonic semialdehyde), mitochondrial (MMSAD3m), EC 1.2.1, 1.2.1.18, 1.2.1.27
   coenzyme a + nicotinamide adenine dinucleotide + malonate semialdehyde -> acetyl-coa + nicotinamide adenine dinucleotide - reduced + co2  (mitochondrion)
   Genes: Aldh6a1

3. 2-Hydroxybutyrate:NAD+ oxidoreductase (2HBO), EC 1.1.1.27
   nicotinamide adenine dinucleotide + 2 hydroxybutyrate c4h7o3 <-> proton + nicotinamide adenine dinucleotide - reduced + 2-oxobutanoate  (cytosol)
   Genes: Ldha or Ldhb or Uevld or Ldhd or LOC100770821 or LOC100751672

4. acetate-CoA ligase (ADP-forming) (ACCOAL), EC 6.2.1.13
   atp c10h12n5o13p3 + coenzyme a + propionate (n-c3:0) -> phosphate + adp c10h12n5o10p2 + propanoyl-coa  (cytosol)
   Genes: Acss2

5. Acetoacetate decarboxylation (irreversible), mitochondrial (ADCim), EC 4.1.1.4
   proton + acetoacetate -> co2 + Acetone  (mitochondrion)

6. Propanoyl-CoA:FAD 2,3-oxidoreductase, mitochondrial (PPCOAOm), EC 1.3.8.7
   flavin adenine dinucleotide oxidized + propanoyl-coa -> flavin adenine dinucleotide reduced + acryloyl-coa(4-)  (mitochondrion)
   Genes: Acad8 or Acad9 or Acads or Acadsb